Glycine, serine and threonine metabolism in an organism or community that the file does not name
Subsystem of Acacae.tcds.top4.gramPosN.cim8.manual (NoraBeier/cAAMsGEMs_of_SIHUMIx), a genome-scale metabolic model of an organism or community that the file does not name. It holds 4 reactions and 3 genes.
The model file names no subsystems; reactions are grouped by the subsystem or pathway that their identifiers have in BiGG, VMH, KEGG or MetaCyc, so a group may be only a fragment of its pathway.

1. CHOLD3
   Choline + Nicotinamide adenine dinucleotide phosphate => Betaine aldehyde + H+ + Nicotinamide adenine dinucleotide phosphate - reduced  (cytosol)
   Genes: lcl_CP036345_1_prot_QMW70766_1_1071

2. L-cysteine, EC 4.2.1.22, 4.4.1.1
   Hydrogen sulfide + L-Serine <=> L-Cysteine + H2O  (cytosol)
   Genes: lcl_CP036345_1_prot_QMW70684_1_982
   KEGG R00891; MetaNetX MNXR96986

3. 2-Oxobutanoate dehydrogenase, cytosolic
   2-Oxobutanoate + Coenzyme A + Nicotinamide adenine dinucleotide => CO2 + Nicotinamide adenine dinucleotide - reduced + Propanoyl-CoA  (cytosol)
   Genes: lcl_CP036345_1_prot_QMW71333_1_1686
   Rhea 33223, 33224; MetaNetX MNXR102133

4. Serine racemase, EC 5.1.1.10, 5.1.1.18
   L-Serine <=> D-Serine  (cytosol)
   Rhea 10980, 10981; KEGG R00589; MetaNetX MNXR104348